filtered-Reactions.tbl (DriesClose/Validation-PaRMMoSaHN): 3-hydroxypropanoate/4-hydroxybutanate cycle
Organism: an organism or community that the file does not name
27 reactions and 6 genes.

- 2 Acetyl-CoA <=> CoA + Acetoacetyl-CoA in the cytosol. Acetyl-CoA:acetyl-CoA C-acetyltransferase (EC 2.3.1.16, 2.3.1.9), encoded by BCPNCO_14705 or BCPNCO_19510. KEGG R00238; MetaNetX MNXR95194.
- NAD + (S)-3-Hydroxybutyryl-CoA <=> H+ + NADH + Acetoacetyl-CoA in the cytosol. (S)-3-Hydroxybutanoyl-CoA:NAD+ oxidoreductase (EC 1.1.1.35), encoded by BCPNCO_13885. KEGG R01975; MetaNetX MNXR100541.
- Acetyl-CoA + Butyryl-CoA <=> CoA + 3-Oxohexanoyl-CoA in the cytosol. butanoyl-CoA:acetyl-CoA C-butanoyltransferase (EC 2.3.1.9, 2.3.1.16), encoded by BCPNCO_14705 or BCPNCO_19510. KEGG R01177; MetaNetX MNXR95196.
- NAD + (S)-Hydroxyhexanoyl-CoA <=> H+ + NADH + 3-Oxohexanoyl-CoA in the cytosol. (S)-Hydroxyhexanoyl-CoA:NAD+ oxidoreductase (EC 1.1.1.35), encoded by BCPNCO_13885. KEGG R04748; MetaNetX MNXR100543.
- (S)-3-Hydroxybutyryl-CoA <=> H2O + Crotonyl-CoA in the cytosol. (S)-3-Hydroxybutanoyl-CoA hydro-lyase (EC 4.2.1.150), no gene assigned. KEGG R03026; MetaNetX MNXR97883.
- (R)-3-Hydroxybutanoyl-CoA <=> H2O + Crotonyl-CoA in the cytosol. (3R)-3-Hydroxybutanoyl-CoA hydro-lyase (EC 4.2.1.150), no gene assigned. KEGG R03027; MetaNetX MNXR107898.
- H2O + H+ + Crotonyl-CoA <=> 3-Hydroxybutanoyl-CoA in the cytosol. rxn03874 (EC 4.2.1.150), no gene assigned. KEGG R05595; MetaNetX MNXR109706.
- NAD + (S)-3-Hydroxyhexadecanoyl-CoA <=> H+ + NADH + 3-Oxopalmitoyl-CoA in the cytosol. (S)-3-Hydroxyhexadecanoyl-CoA:NAD+ oxidoreductase (EC 1.1.1.35), encoded by BCPNCO_13885. KEGG R04737; MetaNetX MNXR100548.
- NAD + (S)-3-Hydroxydodecanoyl-CoA <=> H+ + NADH + 3-Oxododecanoyl-CoA in the cytosol. (S)-3-Hydroxydodecanoyl-CoA:NAD+ oxidoreductase (EC 1.1.1.35), encoded by BCPNCO_13885. KEGG R04741; MetaNetX MNXR100546.
- NAD + (S)-Hydroxydecanoyl-CoA <=> H+ + NADH + 3-Oxodecanoyl-CoA in the cytosol. (S)-Hydroxydecanoyl-CoA:NAD+ oxidoreductase (EC 1.1.1.35), encoded by BCPNCO_13885. KEGG R04743; MetaNetX MNXR100545.
- NAD + (S)-Hydroxyoctanoyl-CoA <=> H+ + NADH + 3-Oxooctanoyl-CoA in the cytosol. (S)-Hydroxyoctanoyl-CoA:NAD+ oxidoreductase (EC 1.1.1.35), encoded by BCPNCO_13885. KEGG R04745; MetaNetX MNXR100544.
- NAD + 3alpha,7alpha,24-Trihydroxy-5beta-cholestanoyl-CoA <=> H+ + NADH + 3alpha,7alpha-Dihydroxy-5beta-24-oxocholestanoyl-CoA in the cytosol. 3alpha,7alpha,24-trihydroxy-5beta-cholestanoyl-CoA:NAD+ oxidoreductase (EC 1.1.1.35), encoded by BCPNCO_13885. KEGG R04810; MetaNetX MNXR109134.
- NAD + 3alpha,7alpha,12alpha,24-Tetrahydroxy-5beta-cholestanoyl-CoA <=> H+ + NADH + 3alpha,7alpha,12alpha-Trihydroxy-5beta-24-oxocholestanoyl-CoA in the cytosol. 3alpha,7alpha,12alpha,24-tetrahydroxy-5beta-cholestanoyl-CoA:NAD+ oxidoreductase (EC 1.1.1.35), encoded by BCPNCO_13885. KEGG R04812; MetaNetX MNXR109136.
- NAD + (24R,25R)-3alpha,7alpha,12alpha,24-Tetrahydroxy-5beta-cholestan-26- oyl-CoA <=> H+ + NADH + 3alpha,7alpha,12alpha-Trihydroxy-5beta-24-oxocholestanoyl-CoA in the cytosol. 3alpha,7alpha,12alpha,24-tetrahydroxy-5beta-cholestanoyl-CoA:NAD+ oxidoreductase (EC 1.1.1.35), encoded by BCPNCO_13885.
- NAD + (Hydroxymethylphenyl)succinyl-CoA <=> H+ + NADH + Benzoylsuccinyl-CoA in the cytosol. (3S)-3-Hydroxyacyl-CoA:NAD+ oxidoreductase (EC 1.1.1.35), encoded by BCPNCO_13885. KEGG R05575; MetaNetX MNXR109693.
- H+ + NADH + 3-Oxoadipyl-CoA => NAD + (3S)-3-Hydroxyadipyl-CoA in the cytosol. (S)-3-hydroxyacyl-CoA:NAD+ oxidoreductase (EC 1.1.1.35), encoded by BCPNCO_13885. KEGG R06941; MetaNetX MNXR100555.
- Acetyl-CoA + carboxybiotin => Malonyl-CoA + BIOT in the cytosol. Acetyl-CoA carbon-dioxide ligase (EC 2.1.3.15), encoded by BCPNCO_18215.
- NAD + (S)-3-Hydroxyacyl-CoA <=> H+ + NADH + 3-Oxoacyl-CoA in the cytosol. (3S)-3-Hydroxyacyl-CoA:NAD+ oxidoreductase (EC 1.1.1.35), encoded by BCPNCO_13885. KEGG R01778; MetaNetX MNXR100551.
- H+ + NADH + 3-Oxotetradecanoyl-CoA => NAD + (S)-3-Hydroxytetradecanoyl-CoA in the cytosol. (S)-3-Hydroxytetradecanoyl-CoA:NAD+ oxidoreductase (EC 1.1.1.35), encoded by BCPNCO_13885. KEGG R04739; MetaNetX MNXR100547.
- NAD + 3-Hydroxy-OPC8-CoA <=> H+ + NADH + 3-Oxo-OPC8-CoA in the cytosol. rxn07680 (EC 1.1.1.35), encoded by BCPNCO_13885. KEGG R07890; MetaNetX MNXR111473.
- NAD + 3-Hydroxy-OPC6-CoA <=> H+ + NADH + 3-Oxo-OPC6-CoA in the cytosol. rxn07684 (EC 1.1.1.35), encoded by BCPNCO_13885. KEGG R07894; MetaNetX MNXR111477.
- NAD + 3-Hydroxy-OPC4-CoA <=> H+ + NADH + 3-Oxo-OPC4-CoA in the cytosol. rxn07688 (EC 1.1.1.35), encoded by BCPNCO_13885. KEGG R07898; MetaNetX MNXR111481.
- NAD + 3-Hydroxy-5-methylhex-4-enoyl-CoA <=> H+ + NADH + 5-Methyl-3-oxo-4-hexenoyl-CoA in the cytosol. 3-hydroxy-5-methylhex-4-enoyl-CoA:NAD+ oxidoreductase (EC 1.1.1.35), encoded by BCPNCO_13885. KEGG R08094; MetaNetX MNXR111673.
- NAD + (S)-3-Hydroxyoctadecanoyl-CoA => H+ + NADH + 3-Oxostearoyl-CoA in the cytosol. 3-hydroxyacyl-CoA dehydrogenase (3-oxooctadecanoyl-CoA) (EC 1.1.1.35), encoded by BCPNCO_13885.
- NAD + (2R)-3-hydroxy-2-methylpropanoate <=> H+ + NADH + (2S)-2-methyl-3-oxopropanoate in the cytosol. 3-Hydroxy-2-methylpropanoate:NAD+ oxidoreductase (EC 1.1.1.35), encoded by BCPNCO_13885.
- ATP + H2CO3 + Holo-[carboxylase] => Phosphate + H+ + ADP + Carboxybiotin-carboxyl-carrier protein in the cytosol. biotin-carboxyl-carrier-protein:carbon-dioxide ligase (ADP-forming) (EC 6.3.4.14), encoded by BCPNCO_13535 or BCPNCO_18220. KEGG R04385; MetaNetX MNXR96330.
- Acetyl-CoA + Carboxybiotin-carboxyl-carrier protein => Malonyl-CoA + Holo-[carboxylase] in the cytosol. Acetyl-CoA:carbon-dioxide ligase (ADP-forming) (EC 2.1.3.15), encoded by BCPNCO_18215. KEGG R04386; MetaNetX MNXR95220.

Genes: BCPNCO_14705, BCPNCO_19510, BCPNCO_13885, BCPNCO_18215, BCPNCO_13535, BCPNCO_18220